Cardiolipin Biosynthesis CL(14:1(9Z)/16:0/18:1(11Z)/24:1(9Z)) (SMP0010205, PW011063)

Organism: Saccharomyces cerevisiae
Category: Metabolic

Steps
1. Hydrogen Ion + Glycerone phosphate + NADPH => NADP + Glycerol 3-phosphate
2. (2E)-Hexadecenoyl-CoA + Glycerol 3-phosphate => Coenzyme A + 1-palmitoylglycerol 3-phosphate; enzyme: Glycerol-3-phosphate O-acyltransferase (GPT2, SCT1)
3. Palmityl-CoA + 1-palmitoylglycerol 3-phosphate => Coenzyme A + PA(14:1(9Z)/16:0); enzyme: oleoyl-CoA: lysophosphatidate acyltransferase (LOA1, ALE1, TGL4, SLC1, TGL5)
4. Transport: PA(14:1(9Z)/16:0) [Mitochondrial Outer Membrane] => PA(14:1(9Z)/16:0) [Inner Membrane]; transporter: Ups1/Mdm35p heterodimer (UPS1, MDM35)
5. Transport: PA(14:1(9Z)/16:0) [Endoplasmic Reticulum] => PA(14:1(9Z)/16:0) [Mitochondrial Outer Membrane]; transporter: ERMES COMPLEX (MMM1, MDM12, MDM10, MDM34)
6. Cytidine triphosphate + Hydrogen Ion + PA(14:1(9Z)/16:0) => Pyrophosphate + CDP-DG(14:1(9Z)/16:0); enzyme: Phosphatidate cytidylyltransferase (CDS1, TAM41); EC 2.7.7.41
7. CDP-DG(14:1(9Z)/16:0) + Glycerol 3-phosphate => Cytidine monophosphate + PGP(14:1(9Z)/16:0) + Hydrogen Ion; enzyme: CDP-diacylglycerol--glycerol-3-phosphate 3-phosphatidyltransferase (PGS1); EC 2.7.8.5
8. Water + PGP(14:1(9Z)/16:0) => PG(14:1(9Z)/16:0) + Phosphate; enzyme: Phosphatidylglycerophosphatase GEP4, mitochondrial (GEP4); EC 3.1.3.27
9. PG(14:1(9Z)/16:0) + CDP-DG(18:1(11Z)/24:1(9Z)) => Cytidine monophosphate + Hydrogen Ion + CL(14:1(9Z)/16:0/18:1(11Z)/24:1(9Z)); enzyme: Cardiolipin synthase (CMP-forming) (CRD1); EC 2.7.8.41
10. CL(14:1(9Z)/16:0/18:1(11Z)/24:1(9Z)) => CL(14:1(9Z)/16:0/18:1(11Z)/24:1(9Z)) (the change is not specified)
11. CL(14:1(9Z)/16:0/18:1(11Z)/24:1(9Z)) => 1-MLCL(0:0/16:0/16:0/16:0); enzyme: lipase Cldp1 (CENPK1137D_3078)
12. 1-MLCL(0:0/16:0/16:0/16:0) => 2-MLCL(16:0/16:0/16:0/0:0)
13. 2-MLCL(16:0/16:0/16:0/0:0) => 2-MLCL(16:0/16:0/16:0/0:0) (the change is not specified)
14. 2-MLCL(16:0/16:0/16:0/0:0) => CL(14:1(9Z)/16:0/18:1(11Z)/24:1(9Z)); enzyme: transacylase Taz1p (CENPK1137D_1833)

Proteins
Glycerol-3-phosphate O-acyltransferase 2 (GPT2, P36148); Glycerol-3-phosphate O-acyltransferase 1 (SCT1, P32784); acyl-CoA:lyso-phospholipid acyltransferase (ALE1, Q08548); Probable 1-acyl-sn-glycerol-3-phosphate acyltransferase (SLC1, P33333); Lipase 4 (TGL4, P36165); Lysophosphatidic acid:oleoyl-CoA acyltransferase 1 (LOA1, Q06508); Lipase 5 (TGL5, Q12043); CDP-diacylglycerol--glycerol-3-phosphate 3-phosphatidyltransferase (PGS1, P25578); Phosphatidate cytidylyltransferase, mitochondrial (TAM41, P53230); Phosphatidylglycerophosphatase GEP4, mitochondrial (GEP4, P38812); Protein UPS1, mitochondrial (UPS1, Q05776); Mitochondrial distribution and morphology protein 34 (MDM34, P53083); Phosphatidate cytidylyltransferase (CDS1, P38221); Mitochondrial distribution and morphology protein 35 (MDM35, O60200); Maintenance of mitochondrial morphology protein 1 (MMM1, P41800); Mitochondrial distribution and morphology protein 10 (MDM10, P18409); Mitochondrial distribution and morphology protein 12 (MDM12, Q92328); Cardiolipin synthase (CMP-forming) (CRD1, Q07560); lipase Cldp1 (CENPK1137D_3078, N1P9W4); transacylase Taz1p (CENPK1137D_1833, N1NWI7)

Metabolites
(2E)-Hexadecenoyl-CoA; 1-MLCL(0:0/16:0/16:0/16:0); 1-palmitoylglycerol 3-phosphate; 2-MLCL(16:0/16:0/16:0/0:0); CDP-DG(14:1(9Z)/16:0); CDP-DG(18:1(11Z)/24:1(9Z)); CL(14:1(9Z)/16:0/18:1(11Z)/24:1(9Z)); Coenzyme A; Cytidine monophosphate; Cytidine triphosphate; Glycerol 3-phosphate; Glycerone phosphate; Hydrogen Ion; NADP; NADPH; PA(14:1(9Z)/16:0); PG(14:1(9Z)/16:0); PGP(14:1(9Z)/16:0); Palmityl-CoA; Phosphate; Pyrophosphate; Water

Summary
The biosynthesis of cardiolipin (CL) begins in the endoplasmic reticulum. Glycerone phosphate interacts with an NADPH resulting in the release of NADP and glycerol 3-phosphate. Glycerol 3-phosphate reacts with glycerol-3-phosphate O-acyltransferase resulting in the release of 1-acyl-sn-glycerol 3-phosphate (lysophosphatidic acid or LysoPA). The resulting compound reacts with an acyl-CoA via lysophosphatidate acyltransferase, resulting in the release of a phosphatidic acid (PA or 1,2-diacyl-sn-glycerol 3-phosphate). Phosphatidic acid is transported to the mitochondrial outer membrane. Once in, it gets transported into the mitochondrial inner membrane. The phosphatidic acid reacts with cytidine triphosphate through a phosphatidate cytidyltransferase resulting in the release of a CDP-diacylglycerol (CDP-DG). The resulting compound reacts with a glycerol 3-phosphate through a CDP-diacylglycerol-glycerol-3-phosphate 3-phosphatidyltransferase resulting in the release of cytidine monophosphate and phosphatidylglycerophosphate (PGP). PGP reacts with phosphatidylglycerophosphatase GEP4 resulting in the release of phosphatidylglycerol (PG). PG reacts with a CDP-DG through a cardiolipin synthase resulting in the release of CL and cytidine monophosphate. Cardiolipin remodelling begins with the removal of an acyl chain to form 1-monolysocardiolipin (1-MLCL) via the lipase Cld1p. This is followed by the enzyme Taz1p transferring an acyl chain from a phospholipid (e.g. phosphatidylcholine) to reform cardiolipin.